Alternate Carbon Metabolism in Saccharomyces cerevisiae S288C
Subsystem of Results_151012_ethanol_0.25_iMM904_NADcorrected_1127_FTHFLm_YPEtoh_g_m_n_c (tlawrence3/Tasmanian-Devil), a genome-scale metabolic model of Saccharomyces cerevisiae S288C. It holds 19 reactions and 34 genes.
The model file names no subsystems; reactions are grouped by the subsystem or pathway that their identifiers have in BiGG, VMH, KEGG or MetaCyc, so a group may be only a fragment of its pathway.

- UDPglucose → 1 3 beta D Glucan + UMP in the cytosol. 1 3 beta glucan synthase, encoded by ((ELO2 [YCR034W] and GSC2 [YGR032W]) and GAS2 [YLR343W]) or ((ELO2 [YCR034W] and GSC2 [YGR032W]) and GAS3 [YMR215W]) or ((ELO2 [YCR034W] and FKS3 [YMR306W]) and GAS3 [YMR215W]) or ((ELO2 [YCR034W] and FKS1 [YLR342W]) and GAS4 [YOL132W]) or ((ELO2 [YCR034W] and FKS3 [YMR306W]) and GAS4 [YOL132W]) or ((ELO2 [YCR034W] and GSC2 [YGR032W]) and GAS5 [YOL030W]) or ((ELO2 [YCR034W] and FKS1 [YLR342W]) and GAS5 [YOL030W]) or ((ELO2 [YCR034W] and FKS3 [YMR306W]) and GAS5 [YOL030W]) or ((ELO2 [YCR034W] and FKS1 [YLR342W]) and GAS2 [YLR343W]) or ((ELO2 [YCR034W] and FKS3 [YMR306W]) and GAS2 [YLR343W]) or ((ELO2 [YCR034W] and GSC2 [YGR032W]) and GAS4 [YOL132W]) or ((ELO2 [YCR034W] and FKS1 [YLR342W]) and GAS3 [YMR215W]) or ((ELO2 [YCR034W] and GSC2 [YGR032W]) and GAS1 [YMR307W]) or ((ELO2 [YCR034W] and FKS1 [YLR342W]) and GAS1 [YMR307W]) or ((ELO2 [YCR034W] and FKS3 [YMR306W]) and GAS1 [YMR307W]).
- 2 Acetaldehyde → R Acetoin in the cytosol. Acetaldehyde condensation, encoded by PDC1 [YLR044C] or PDC6 [YGR087C] or PDC5 [YLR134W].
- Acetaldehyde → Acetate in the cytosol. Aldehyde dehydrogenase (acetaldehyde, NADP) (EC 1.2.1.-, 1.2.1.4, 1.2.1.5), encoded by ALD6 [YPL061W].
- D Glucosamine 6 phosphate → D Fructose 6 phosphate in the cytosol. Glucosamine-6-phosphate deaminase (EC 3.5.99.6), no gene assigned.
- D Mannose 6 phosphate ⇌ D Fructose 6 phosphate in the cytosol. Mannose-6-phosphate isomerase (EC 5.3.1.8), encoded by PMI40 [YER003C].
- Glycogen → D_Glucose in the vacuole. Glucan 1 4 alpha glucosidase  vacuole, encoded by SGA1 [YIL099W].
- UDPglucose → Glycogen + UMP in the cytosol. Glycogen synthase  UDPGlc, encoded by (GLG1 [YKR058W] and GSY2 [YLR258W]) or (GLG1 [YKR058W] and GSY1 [YFR015C]) or (GLG2 [YJL137C] and GSY1 [YFR015C]) or (GLG2 [YJL137C] and GSY2 [YLR258W]).
- Glycogen → D_Glucose in the cytosol. Glucan 1 4 alpha glucosidase, encoded by GDB1 [YPR184W].
- UDPglucose → 1 4 alpha D Glucosyl n + UMP in the cytosol. Glycogen  starch  synthase, encoded by (GLG1 [YKR058W] and GSY1 [YFR015C]) or (GLG2 [YJL137C] and GSY1 [YFR015C]) or (GLG1 [YKR058W] and GSY2 [YLR258W]) or (GLG2 [YJL137C] and GSY2 [YLR258W]).
- 1 4 alpha D Glucosyl n → Glycogen in the cytosol. 1 4 alpha glucan branching enzyme, encoded by GLC3 [YEL011W].
- L_Lactaldehyde → L_Lactate in the cytosol. Lactaldehyde dehydrogenase (EC 1.2.1.22), no gene assigned.
- D Glucose 1 phosphate ⇌ D Glucose 6 phosphate in the cytosol. Phosphoglucomutase (EC 5.4.2.2, 5.4.2.5, 5.4.2.8), encoded by PGM1 [YKL127W] or PGM2 [YMR105C].
- D Glucose 6 phosphate + UDPglucose → alpha alpha Trehalose 6 phosphate + UMP in the cytosol. Alpha,alpha-trehalose-phosphate synthase (UDP-forming) (EC 2.4.1.15), encoded by (TPS1 [YBR126C] and TPS2 [YDR074W] and TSL1 [YML100W]) or (TPS1 [YBR126C] and TPS2 [YDR074W] and TPS3 [YMR261C]).
- alpha alpha Trehalose 6 phosphate → Trehalose in the cytosol. Trehalose-phosphatase (EC 3.1.3.12), encoded by (TPS1 [YBR126C] and TPS2 [YDR074W] and TSL1 [YML100W]) or (TPS1 [YBR126C] and TPS2 [YDR074W] and TPS3 [YMR261C]).
- Trehalose → 2 D_Glucose in the cytosol. Alpha,alpha-trehalase (EC 3.2.1.28), encoded by NTH1 [YDR001C] or NTH2 [YBR001C].
- D Mannose 1 phosphate ⇌ D Mannose 6 phosphate in the cytosol. Phosphomannomutase (EC 5.4.2.8), encoded by SEC53 [YFL045C].
- Trehalose → 2 D_Glucose in the vacuole. Alpha alpha trehalase  vacuolar (EC 3.2.1.28), encoded by ATH1 [YPR026W].
- Glycerol 3 phosphate → Glycerol in the cytosol. Glycerol-3-phosphatase (EC 3.1.3.2, 3.1.3.21), encoded by GPP2 [YER062C] or GPP1 [YIL053W].
- Glycerol → Glycerol 3 phosphate in the cytosol. Glycerol kinase (EC 2.7.1.30), encoded by GUT1 [YHL032C].